Organism: Saccharomyces cerevisiae S288C
Source: YMDB

## Reactions of these enzymes among the pathway's metabolites
1. DG(12:0/20:0/0:0) + Cytidine triphosphate => PA(12:0/20:0) + Hydrogen Ion + CDP; enzyme: CTP-dependent diacylglycerol kinase 1 (DGK1)
2. PA(12:0/20:0) + Water => DG(12:0/20:0/0:0) + Phosphate; enzyme: Phosphatidic acid phosphohydrolase 1 (PAH1)
3. DG(12:0/20:0/0:0) + water => hydron + Palmitic acid + MG(14:1(9Z)/0:0/0:0); enzyme: Lipase 3 (TGL3)
4. MG(14:1(9Z)/0:0/0:0) + water => Palmitic acid + hydron + Glycerol; enzyme: Monoglyceride lipase (YJU3)

## Proteins
Diacylglycerol O-acyltransferase 1 (DGA1, YOR245C, Q08650); Probable 1-acyl-sn-glycerol-3-phosphate acyltransferase (SLC1, YDL052C, P33333); Glycerol-3-phosphate O-acyltransferase 1 (GPT1, YBL011W, P32784); Glycerol-3-phosphate O-acyltransferase 2 (GPT2, YKR067W, P36148); Lysophospholipid acyltransferase (ALE1, YOR175C, Q08548); CTP-dependent diacylglycerol kinase 1 (DGK1, YOR311C, Q12382); Sterol esterase TGL1 (TGL1, YKL140W, P34163); Lipase 2 (TGL2, YDR058C, P54857); Lipase 3 (TGL3, YMR313C, P40308); Lipase 5 (TGL5, YOR081C, Q12043); Lipase 4 (TGL4, YKR089C, P36165); Monoglyceride lipase (YJU3, YKL094W, P28321); Phosphatidic acid phosphohydrolase 1 (PAH1, YMR165C, P32567); Lysophosphatidic acid:oleoyl-CoA acyltransferase 1 (LOA1, YPR139C, Q06508)

## Metabolites
Coenzyme A; CDP; Palmitic acid; Glycerol 3-phosphate; Cytidine triphosphate; Glycerol; cerotic acid; hydron; water; phosphate; PA(16:0/16:1(9Z)); DG(12:0/20:0/0:0); LPA(12:0/0:0); PA(12:0/20:0); TG(12:0/14:1(9Z)/20:0); MG(14:1(9Z)/0:0/0:0)

Pathway: Triacylglycerol metabolism TG(12:0/14:1(9Z)/20:0) (PW007720)